Organism: Homo sapiens
Category: Metabolite Pathway / Metabolic

Reactions and transport:
1. NADH + Dihydroxyacetone phosphate + Hydrogen Ion => NAD + Glycerol 3-phosphate; catalyst: Glycerol-3-phosphate dehydrogenase [NAD(+)], cytoplasmic (GPD1)
2. Osbondoyl-CoA + Glycerol 3-phosphate => Coenzyme A + LPA(22:5(4Z,7Z,10Z,13Z,16Z)/0:0); catalyst: Glycerol-3-phosphate acyltransferase 1, mitochondrial (GPAM)
3. Stearoyl-CoA + LPA(22:5(4Z,7Z,10Z,13Z,16Z)/0:0) => Coenzyme A + PA(22:5(4Z,7Z,10Z,13Z,16Z)/18:0); catalyst: 1-acyl-sn-glycerol-3-phosphate acyltransferase alpha (AGPAT1)
4. Water + PA(22:5(4Z,7Z,10Z,13Z,16Z)/18:0) => DG(22:5(4Z,7Z,10Z,13Z,16Z)/18:0/0:0) + Phosphate; catalyst: Phosphatidate phosphatase LPIN1 (LPIN1)
5. Clupanodonoyl-CoA + DG(22:5(4Z,7Z,10Z,13Z,16Z)/18:0/0:0) => Coenzyme A + TG(22:5(4Z,7Z,10Z,13Z,16Z)/18:0/22:5(7Z,10Z,13Z,16Z,19Z)); catalyst: Diacylglycerol O-acyltransferase 1 (DGAT1)

Linked pathways:
Glycolysis via Dihydroxyacetone phosphate

Proteins:
Glycerol-3-phosphate acyltransferase 1, mitochondrial (GPAM, Q9HCL2); Glycerol-3-phosphate dehydrogenase [NAD(+)], cytoplasmic (GPD1, P21695); 1-acyl-sn-glycerol-3-phosphate acyltransferase alpha (AGPAT1, Q99943); Diacylglycerol O-acyltransferase 1 (DGAT1, O75907); Phosphatidate phosphatase LPIN1 (LPIN1, Q14693)

Metabolites:
Clupanodonoyl-CoA; Coenzyme A; DG(22:5(4Z,7Z,10Z,13Z,16Z)/18:0/0:0); Dihydroxyacetone phosphate; Glycerol 3-phosphate; Hydrogen Ion; LPA(22:5(4Z,7Z,10Z,13Z,16Z)/0:0); NAD; NADH; Osbondoyl-CoA; PA(22:5(4Z,7Z,10Z,13Z,16Z)/18:0); Phosphate; Stearoyl-CoA; TG(22:5(4Z,7Z,10Z,13Z,16Z)/18:0/22:5(7Z,10Z,13Z,16Z,19Z)); Water

Description:
A triglyceride (TG, triacylglycerol, TAG, or triacylglyceride) is an ester derived from glycerol and three fatty acids. Triglycerides are the main constituents of body fat in humans and other animals, as well as vegetable fat. They are also present in the blood to enable the bidirectional transference of adipose fat and blood glucose from the liver, and are a major component of human skin oils. (Wikipedia) De novo biosynthesis of triglycerides is also known as the phosphatidic acid pathway, and it is mainly associated with the liver and adipose tissue. All membrane-localized enzymes are coloured dark green in the image. First, dihydroxyacetone phosphate (or glycerone phosphate) from glycolysis is used by the cytosolic enzyme glycerol-3-phosphate dehydrogenase [NAD(+)] to synthesize sn-glycerol 3-phosphate. Second, the mitochondrial outer membrane enzyme glycerol-3-phosphate acyltransferase esterifies an acyl-group to the sn-1 position of sn-glycerol 3-phosphate to form 1-acyl-sn-glycerol 3-phosphate (lysophosphatidic acid or LPA). The next three steps are localized to the endoplasmic reticulum membrane. The enzyme 1-acyl-sn-glycerol-3-phosphate acyltransferase converts LPA into phosphatidic acid (1,2-diacyl-sn-glycerol 3-phosphate) by esterifying an acyl-group to the sn-2 position of the glycerol backbone. Next, magnesium-dependent phosphatidate phosphatase catalyzes the conversion of phosphatidic acid into diacylglycerol. Last, the enzyme diacylglycerol O-acyltransferase synthesizes triacylglycerol from diacylglycerol and a fatty acyl-CoA.

References:
PMID 18238778, PMID 21873652, PMID 16214399, PMID 8944226, PMID 24549054, PMID 7772607, PMID 14702039, PMID 17974005

Pathway: De Novo Triacylglycerol Biosynthesis TG(22:5(4Z,7Z,10Z,13Z,16Z)/18:0/22:5(7Z,10Z,13Z,16Z,19Z)) (SMP0025462, PW026337)